One subsystem of AGORA2 Prevotella oralis HGA0225, a genome-scale metabolic model of Prevotella oralis HGA0225, version 2.01: 16 reactions and 21 genes.
Reactions are grouped by the subsystem they have in other AGORA2 strains.

reaction | equation | compartment | EC | gene rule | PMID
S-adenosylhomocysteine nucleosidase reversible | S-Adenosyl-L-homocysteine + H2O ⇌ Adenine + S-Ribosyl-L-homocysteine | cytoplasm | 3.2.2.9 | HMPREF1475_RS07550 and HMPREF1475_RS07550 | -
S-ribosylhomocysteine cleavage enzyme | S-Ribosyl-L-homocysteine → 4,5-dihydroxy-2,3-pentanedione + L-homocysteine | cytoplasm | 4.4.1.21 | HMPREF1475_RS07545 | -
O-Acetyl-L-homoserine acetate-lyase | O-Acetyl-L-homoserine + Reduced thioredoxin + thiosulfate(2-) ⇌ Acetate + H+ + L-homocysteine + Sulfite + Oxidized thioredoxin | cytoplasm | 2.5.1.49 | HMPREF1475_RS04880 or HMPREF1475_RS04360 | -
cysteine synthase (Thiosulfate) | O-Acetyl-L-serine + Reduced thioredoxin + thiosulfate(2-) ⇌ Acetate + L-cysteine + H+ + Sulfite + Oxidized thioredoxin | cytoplasm | 2.5.1.47 | HMPREF1475_RS04365 | -
Cysteine Desulfhydrase | L-cysteine + H2O → Hydrogen sulfide + Ammonium + Pyruvate | cytoplasm | 4.4.1.1 | WP_004369484.1 or HMPREF1475_RS05265 | -
cysteine synthase | O-Acetyl-L-serine + Hydrogen sulfide → Acetate + L-cysteine + H+ | cytoplasm | 2.5.1.47 | 1203550.3.944_5.peg | -
O-succinylhomoserine lyase (H2S), irreversible | Hydrogen sulfide + O-Succinyl-L-homoserine → H+ + L-homocysteine + Succinate | cytoplasm | 4.2.99.9 | HMPREF1475_RS04880 or HMPREF1475_RS04360 | -
Cystathionine Beta-Synthase | L-homocysteine + L-serine → L-cystathionine + H2O | cytoplasm | 4.2.1.22 | 1203550.3.944_5.peg | -
5-MethyltetrahydrofolateL-homocysteine S-methyltransferase | 5-Methyltetrahydrofolate + L-homocysteine ⇌ H+ + L-methionine + 5,6,7,8-Tetrahydrofolate | cytoplasm | 2.1.1.13 | WP_004369905.1 or HMPREF1475_RS03530 or HMPREF1475_RS00820 | -
Methionine Adenosyltransferase | ATP + H2O + L-methionine → S-Adenosyl-L-methionine + phosphate + Diphosphate | cytoplasm | 2.5.1.6 | HMPREF1475_RS06735 or WP_004370060.1 | -
S-adenosyl-L-methionine:S-adenosyl-L-methionine 3-amino-3-carboxypropyltransferase | 3 S-Adenosyl-L-methionine ⇌ 3 5-Methylthioadenosine + 4 H+ + Nicotianamine | cytoplasm | - | HMPREF1475_RS04365 | -
L-methionine-S-oxide reductase, reversible | L-Methionine Sulfoxide + Reduced thioredoxin ⇌ H2O + L-methionine + Oxidized thioredoxin | cytoplasm | 1.8.4.13, 1.8.4.14 | HMPREF1475_RS10735 or HMPREF1475_RS09575 | -
homoserine O-trans-acetylase | Acetyl-CoA + L-homoserine ⇌ O-Acetyl-L-homoserine + CoA | cytoplasm | 2.3.1.31 | 1203550.3.2281.peg | -
RE3009C | Phosphoadenosine phosphosulfate + Reduced thioredoxin → 2 H+ + adenosine 3,5-bismonophosphate(4-) + Sulfite + Oxidized thioredoxin | cytoplasm | - | HMPREF1475_RS06260 and unknown gene | -
Serine acetyltransferase (EC 2.3.1.30) | Acetyl-CoA + L-serine → O-Acetyl-L-serine + CoA | cytoplasm | 2.3.1.30 | 1203550.3.1155_4.peg or 1203550.3.1163_1.peg or 1203550.3.2349_1.peg | -
L-Serine Ammonia-Lyase Ec:4.3.1.17 | L-serine → Ammonium + Pyruvate | cytoplasm | 4.3.1.17 | HMPREF1475_RS02350 | -

Genes: HMPREF1475_RS07550, HMPREF1475_RS04880, HMPREF1475_RS04360, HMPREF1475_RS04365, WP_004369484.1, HMPREF1475_RS05265, 1203550.3.944_5.peg, 1203550.3.2281.peg, HMPREF1475_RS06735, WP_004370060.1, HMPREF1475_RS10735, HMPREF1475_RS09575, WP_004369905.1, HMPREF1475_RS03530, HMPREF1475_RS00820, HMPREF1475_RS06260, HMPREF1475_RS07545, 1203550.3.1155_4.peg, 1203550.3.1163_1.peg, 1203550.3.2349_1.peg, HMPREF1475_RS02350

Subsystem: Methionine and cysteine metabolism